Pathway: Naphthalene degradation - Streptococcus salivarius NCTC 8618
KEGG pathway strs00626
Organism: Streptococcus salivarius NCTC 8618 (Prokaryotes > Bacteria > Bacilli > Streptococcus)
Projected from a reference pathway through KEGG orthologs, so not all of it need apply to this organism.
Class: Metabolism > Xenobiotics biodegradation and metabolism

## Reactions
  1-Hydroxymethylnaphthalene => 1-Naphthaldehyde. 1-Hydroxymethylnaphthalene + NAD+ <=> 1-Naphthaldehyde + NADH + H+ (R06917, EC 1.1.1.1). Catalysed by acetaldehyde dehydrogenase / alcohol dehydrogenase: SSAL8618_09610; alcohol dehydrogenase, propanol-preferring: adhP (SSAL8618_05870).
  (2-Naphthyl)methanol => 2-Naphthaldehyde. (2-Naphthyl)methanol + NAD+ <=> 2-Naphthaldehyde + NADH + H+ (R06927, EC 1.1.1.1). Catalysed by acetaldehyde dehydrogenase / alcohol dehydrogenase: SSAL8618_09610; alcohol dehydrogenase, propanol-preferring: adhP.
